Reactions with no subsystem in Stutzerimonas stutzeri A1501 (part 2 of 3)
Subsystem of Pseudomonas_stutzeri_A1501__SEED_model (zhaoxin1010/zhaoxin), a genome-scale metabolic model of Stutzerimonas stutzeri A1501. It holds 363 reactions and 273 genes.

reaction | equation | compartment | EC | gene rule | PMID
rxn08557_c0: glycerol-3-phosphate dehydrogenase (menaquinone-8) | Glycerol-3-phosphate + Menaquinone 8 => Menaquinol 8 + Glycerone-phosphate | cytosol_0 | 1.1.99.5 | fig|1111.5.peg.2341 or fig|1111.5.peg.1065 | -
rxn08527_c0: fumarate reductase | Fumarate + Menaquinol 8 <=> Succinate + Menaquinone 8 | cytosol_0 | 1.3.99.1 | (fig|1111.5.peg.586 and fig|1111.5.peg.585) or (unknown gene and fig|1111.5.peg.584 and unknown gene and fig|1111.5.peg.583 and unknown genes or fig|1111.5.peg.585 | -
rxn08528_c0: fumarate reductase | Fumarate + 2-Demethylmenaquinol 8 <=> Succinate + 2-Demethylmenaquinone 8 | cytosol_0 | 1.3.99.1 | (fig|1111.5.peg.586 and fig|1111.5.peg.585) or fig|1111.5.peg.585 or (unknown gene and fig|1111.5.peg.584 and unknown gene and fig|1111.5.peg.583 and unknown genes | -
rxn08657_c0: Glycolate oxidase | 2-Demethylmenaquinone 8 + Glycolate => Glyoxalate + 2-Demethylmenaquinol 8 | cytosol_0 | - | fig|1111.5.peg.1770 and fig|1111.5.peg.1768 and fig|1111.5.peg.1769 | -
rxn05734_c0: aldehyde dehydrogenase (glyoxylate, NAD) | H2O + Glyoxalate + NAD <=> 2 H+ + Oxalate + NADH | cytosol_0 | - | fig|1111.5.peg.694 or fig|1111.5.peg.1470 or fig|1111.5.peg.1655 or fig|1111.5.peg.1789 or fig|1111.5.peg.1869 or fig|1111.5.peg.3816 | -
rxn08655_c0: Glycolate oxidase | Ubiquinone-8 + Glycolate <=> Ubiquinol-8 + Glyoxalate | cytosol_0 | - | fig|1111.5.peg.1770 and fig|1111.5.peg.1768 and fig|1111.5.peg.1769 | -
rxn08976_c0: NADH dehydrogenase (demethylmenaquinone-8 & 0 protons) | H+ + NADH + 2-Demethylmenaquinone 8 => NAD + 2-Demethylmenaquinol 8 | cytosol_0 | 1.6.5.3 | fig|1111.5.peg.1462 | -
rxn10094_c0: S-adenosylmethione:2-demethylmenaquinone methyltransferase | 2-Demethylmenaquinone 8 + S-Adenosyl-L-methionine => H+ + S-Adenosyl-homocysteine + Menaquinone 8 | cytosol_0 | - | fig|1111.5.peg.3425 | -
rxn13661_c0: S-adenosylmethione:2-demthylmenaquinone methyltransferase (menaquinone 7) | H+ + S-Adenosyl-homocysteine + Menaquinone 7 => S-Adenosyl-L-methionine + 2dmmq7 | cytosol_0 | - | unknown gene | -
rxn08180_c0: Biotin synthase | Dethiobiotin + S-Adenosyl-L-methionine + S => 5'-Deoxyadenosine + H+ + L-Methionine + BIOT | cytosol_0 | 2.8.1.6 | fig|1111.5.peg.3566 | -
rxn12636_c0: aminopeptidase | H+ + H2O + met-L-ala-L <=> L-Methionine + L-Alanine | cytosol_0 | - | fig|1111.5.peg.2317 or fig|1111.5.peg.1169 or fig|1111.5.peg.2744 | -
rxn12644_c0: aminopeptidase | H2O + ala-L-Thr-L <=> L-Threonine + L-Alanine | cytosol_0 | - | fig|1111.5.peg.2744 or fig|1111.5.peg.2317 or fig|1111.5.peg.1169 | -
rxn12640_c0: aminopeptidase | H2O + ala-L-glu-L <=> L-Glutamate + L-Alanine | cytosol_0 | - | fig|1111.5.peg.2744 or fig|1111.5.peg.2317 or fig|1111.5.peg.1169 | -
rxn02792_c0: (5-Glutamyl)-peptide:amino-acid 5-glutamyltransferase | L-3-Cyanoalanine + H+ + L-Glutamate => gamma-Glutamyl-3-aminopropiononitrile + H2O + CO2 | cytosol_0 | 2.3.2.2 | fig|1111.5.peg.1662 or fig|1111.5.peg.3039 | -
rxn12634_c0: aminopeptidase | H2O + gly-glu-L <=> L-Glutamate + Glycine | cytosol_0 | - | fig|1111.5.peg.2744 or fig|1111.5.peg.2317 or fig|1111.5.peg.1169 | -
rxn11544_c0: Hydrogenobyrinate  <=> Hydrogenobyrinate a,c diamide | 2 ATP + H2O + Hydrogenobyrinate + 2 L-Glutamine <=> Hydrogenobyrinate diamide + PPi + 2 L-Glutamate + 2 ADP | cytosol_0 | - | fig|1111.5.peg.239 | -
rxn02339_c0: 4-Hydroxy-L-glutamate:2-oxoglutarate aminotransferase | 4-Hydroxy-L-glutamate + 2-Oxoglutarate <=> 4-Hydroxy-2-oxoglutarate + L-Glutamate | cytosol_0 | 2.6.1.23 | fig|1111.5.peg.3494 or fig|1111.5.peg.2868 or fig|1111.5.peg.2708 or fig|1111.5.peg.1020 or fig|1111.5.peg.1420 | -
rxn01210_c0: 10-Formyltetrahydrofolate:L-glutamate ligase (ADP-forming) | 10-Formyltetrahydrofolate + ATP + L-Glutamate => H+ + Phosphate + ADP + 10-Formyl-THF-L-glutamate | cytosol_0 | 6.3.2.17 | fig|1111.5.peg.541 and fig|1111.5.peg.541 | -
rxn12637_c0: aminopeptidase | gly-asp-L + H2O <=> L-Aspartate + Glycine | cytosol_0 | 3.4.13.18 | fig|1111.5.peg.2744 or fig|1111.5.peg.2317 or fig|1111.5.peg.1169 | -
rxn12844_c0: Gly-Cys aminopeptidase | Gly-Cys + H2O <=> L-Cysteine + Glycine | cytosol_0 | 3.4.11.2 | fig|1111.5.peg.2744 or fig|1111.5.peg.2317 or fig|1111.5.peg.1169 | -
rxn12645_c0: aminopeptidase | gly-asn-L + H2O <=> L-Asparagine + Glycine | cytosol_0 | - | fig|1111.5.peg.2744 or fig|1111.5.peg.2317 or fig|1111.5.peg.1169 | -
rxn12845_c0: Gly-Leu aminopeptidase | Gly-Leu + H2O <=> L-Leucine + Glycine | cytosol_0 | 3.4.11.2 | fig|1111.5.peg.2744 or fig|1111.5.peg.2317 or fig|1111.5.peg.1169 | -
rxn12641_c0: aminopeptidase | H2O + L-alanylglycine <=> L-Alanine + Glycine | cytosol_0 | 3.4.13.18 | fig|1111.5.peg.2744 or fig|1111.5.peg.2317 or fig|1111.5.peg.1169 | -
rxn12646_c0: aminopeptidase | H2O + Gly-Gln <=> L-Glutamine + Glycine | cytosol_0 | 3.4.13.18 | fig|1111.5.peg.2744 or fig|1111.5.peg.2317 or fig|1111.5.peg.1169 | -
rxn12846_c0: Gly-Phe aminopeptidase | Gly-Phe + H2O <=> L-Phenylalanine + Glycine | cytosol_0 | 3.4.11.2 | fig|1111.5.peg.2744 or fig|1111.5.peg.2317 or fig|1111.5.peg.1169 | -
rxn12847_c0: Gly-Try aminopeptidase | H2O + Gly-Tyr <=> L-Tyrosine + Glycine | cytosol_0 | 3.4.11.2 | fig|1111.5.peg.2744 or fig|1111.5.peg.2317 or fig|1111.5.peg.1169 | -
rxn12635_c0: aminopeptidase | Gly-Met + H2O <=> L-Methionine + Glycine | cytosol_0 | 3.4.13.18 | fig|1111.5.peg.2744 or fig|1111.5.peg.2317 or fig|1111.5.peg.1169 | -
rxn09310_c0: thiazole phosphate synthesis | ATP + 1-deoxy-D-xylulose5-phosphate + L-Tyrosine + L-Cysteine => 4-Hydroxy-benzylalcohol + AMP + 4-Methyl-5--2-phosphoethyl-thiazole + L-Alanine + H2O + CO2 + PPi | cytosol_0 | - | unknown gene and fig|1111.5.peg.3632 and fig|1111.5.peg.967 and unknown genes and fig|1111.5.peg.3633 | -
rxn12633_c0: aminopeptidase | H2O + ala-L-asp-L <=> L-Aspartate + L-Alanine | cytosol_0 | 3.4.13.18 | fig|1111.5.peg.2744 or fig|1111.5.peg.2317 or fig|1111.5.peg.1169 | -
rxn12642_c0: aminopeptidase | H2O + Ala-His <=> L-Histidine + L-Alanine | cytosol_0 | 3.4.13.18 | fig|1111.5.peg.2744 or fig|1111.5.peg.2317 or fig|1111.5.peg.1169 | -
rxn12639_c0: aminopeptidase | H2O + Ala-Gln <=> L-Glutamine + L-Alanine | cytosol_0 | 3.4.13.18 | fig|1111.5.peg.2744 or fig|1111.5.peg.2317 or fig|1111.5.peg.1169 | -
rxn04989_c0: L-phenylalanine,tetrahydrobiopterin:oxygen | L-Phenylalanine + Tetrahydrobiopterin + O2 => 4a-Hydroxytetrahydrobiopterin + L-Tyrosine | cytosol_0 | 1.14.16.1 | fig|1111.5.peg.1418 | -
rxn03236_c0: 4a-hydroxytetrahydrobiopterin hydro-lyase | 4a-Hydroxytetrahydrobiopterin <=> Dihydrobiopterin + H2O | cytosol_0 | 4.2.1.96 | fig|1111.5.peg.1419 | -
rxn11944_c0: Methyltransferase | Tetrahydropteroyltri-L-glutamate + S-Adenosyl-L-methionine => H+ + S-Adenosyl-homocysteine + 5-Methyltetrahydropteroyltri-L-glutamate | cytosol_0 | 2.1.1.- | fig|1111.5.peg.3033 | -
rxn05267_c0: DHNAOT7 | CO2 + NADH + PPi + 2dmmq7 => 1-4-Dihydroxy-2-naphthoate + all-trans-Heptaprenyl diphosphate + NAD | cytosol_0 | - | unknown gene | -
rxn12008_c0: rxn12008 | Isopentenyldiphosphate + all-trans-Heptaprenyl diphosphate => Farnesylfarnesylgeraniol + PPi | cytosol_0 | 2.5.1.- | fig|1111.5.peg.1489 or fig|1111.5.peg.2069 or fig|1111.5.peg.1584 | -
rxn08971_c0: NADH dehydrogenase (menaquinone-8 & 0 protons) | H+ + NADH + Menaquinone 8 => NAD + Menaquinol 8 | cytosol_0 | 1.6.5.3 | fig|1111.5.peg.1462 | -
rxn08901_c0: Malate dehydrogenase (menaquinone 8 as acceptor) | L-Malate + Menaquinone 8 => Oxaloacetate + Menaquinol 8 | cytosol_0 | 1.1.99.16 | fig|1111.5.peg.127 | -
rxn00265_c0: Citrate oxaloacetate-lyase ((pro-3S)-CH2COO- -->acetate) | Citrate <=> Oxaloacetate + Acetate | cytosol_0 | 4.1.3.6 | fig|1111.5.peg.501 | -
rxn08656_c0: Glycolate oxidase | Menaquinone 8 + Glycolate => Glyoxalate + Menaquinol 8 | cytosol_0 | - | fig|1111.5.peg.1770 and fig|1111.5.peg.1768 and fig|1111.5.peg.1769 | -
rxn08336_c0: dihydroorotic acid (menaquinone-8) | S-Dihydroorotate + Menaquinone 8 => Orotate + Menaquinol 8 | cytosol_0 | 1.3.3.1 | fig|1111.5.peg.2736 | -
rxn08802_c0: Lysophospholipase L1 (2-acylglycerophosphotidate, n-C18:1) (periplasm) | H2O + 1-octadec-11-enoyl-sn-glycerol 3-phosphate <=> octadecenoate + H+ + Glycerol-3-phosphate | cytosol_0 | 3.1.1.5 | fig|1111.5.peg.1943 | -
rxn09110_c0: Phosphatidylglycerol synthase (n-C14:1) | Glycerol-3-phosphate + CDP-1,2-ditetradec-7-enoylglycerol <=> Phosphatidylglycerophosphate ditetradec-7-enoyl + CMP | cytosol_0 | 2.7.8.5 | fig|1111.5.peg.709 | -
rxn09103_c0: phosphatidylglycerol phosphate phosphatase (n-C14:1) | Phosphatidylglycerophosphate ditetradec-7-enoyl + H2O => H+ + Phosphate + Phosphatidylglycerol ditetradec-7-enoyl | cytosol_0 | 3.1.3.27 | fig|1111.5.peg.2010 | -
rxn08552_c0: glycerol-3-phosphate acyltransferase (C18:1) | Glycerol-3-phosphate + Octadecenoyl-ACP => ACP + 1-octadec-11-enoyl-sn-glycerol 3-phosphate | cytosol_0 | 2.3.1.15 | (fig|1111.5.peg.3930 and fig|1111.5.peg.2889) or fig|1111.5.peg.1005 | -
rxn08089_c0: 1-octadec-7-enoyl-sn-glycerol 3-phosphate O-acyltransferase (n-C18:1) | 1-octadec-11-enoyl-sn-glycerol 3-phosphate + Octadecenoyl-ACP => ACP + 1,2-dioctadec-11-enoyl-sn-glycerol 3-phosphate | cytosol_0 | 2.3.1.51 | fig|1111.5.peg.2154 or fig|1111.5.peg.2068 or fig|1111.5.peg.2987 | -
rxn08312_c0: CDP-diacylglycerol synthetase (n-C18:1) | 1,2-dioctadec-11-enoyl-sn-glycerol 3-phosphate + CTP <=> CDP-1,2-dioctadec-11-enoylglycerol + PPi | cytosol_0 | 2.7.7.41 | fig|1111.5.peg.404 | -
rxn09211_c0: Phosphatidylserine syntase (n-C18:1) | CDP-1,2-dioctadec-11-enoylglycerol + L-Serine => phosphatidylserine dioctadec-11-enoyl + H+ + CMP | cytosol_0 | 2.7.8.8 | fig|1111.5.peg.3231 | -
rxn09203_c0: Phosphatidylserine decarboxylase (n-C18:1) | phosphatidylserine dioctadec-11-enoyl + 2 H+ <=> CO2 + phosphatidylethanolamine dioctadec-11-enoyl | cytosol_0 | 4.1.1.65 | fig|1111.5.peg.1553 | -
rxn08300_c0: diacylglycerol kinase (n-C18:1) | ATP + 1,2-Diacyl-sn-glycerol dioctadec-11-enoyl <=> 1,2-dioctadec-11-enoyl-sn-glycerol 3-phosphate + ADP | cytosol_0 | 2.7.1.107 | fig|1111.5.peg.1213 or fig|1111.5.peg.13 | -
rxn08547_c0: glycerol-3-phosphate acyltransferase (C14:0) | Glycerol-3-phosphate + Myristoyl-ACP => 1-tetradecanoyl-sn-glycerol 3-phosphate + ACP | cytosol_0 | 2.3.1.15 | (fig|1111.5.peg.3930 and fig|1111.5.peg.2889) or fig|1111.5.peg.1005 | -
rxn08084_c0: 1-tetradecanoyl-sn-glycerol 3-phosphate O-acyltransferase (n-C14:0) | 1-tetradecanoyl-sn-glycerol 3-phosphate + Myristoyl-ACP => 1,2-ditetradecanoyl-sn-glycerol 3-phosphate + ACP | cytosol_0 | 2.3.1.51 | fig|1111.5.peg.2154 or fig|1111.5.peg.2068 or fig|1111.5.peg.2987 | -
rxn08818_c0: Lysophospholipase L2 (2-acylglycerophosphotidate, n-C14:0) | 2-tetradecanoyl-sn-glycerol 3-phosphate + H2O <=> H+ + Glycerol-3-phosphate + Myristic acid | cytosol_0 | 3.1.1.5 | fig|1111.5.peg.1943 | -
rxn08820_c0: Lysophospholipase L2 (2-acylglycerophosphotidate, n-C16:0) | 2-hexadecanoyl-sn-glycerol 3-phosphate + H2O <=> H+ + Glycerol-3-phosphate + Palmitate | cytosol_0 | 3.1.1.5 | fig|1111.5.peg.1943 | -
rxn08548_c0: glycerol-3-phosphate acyltransferase (C14:1) | Tetradecenoyl-ACP + Glycerol-3-phosphate => ACP + 1-tetradec-7-enoyl-sn-glycerol 3-phosphate | cytosol_0 | 2.3.1.15 | (fig|1111.5.peg.3930 and fig|1111.5.peg.2889) or fig|1111.5.peg.1005 | -
rxn08085_c0: 1-tetradec-7-enoyl-sn-glycerol 3-phosphate O-acyltransferase (n-C14:1) | Tetradecenoyl-ACP + 1-tetradec-7-enoyl-sn-glycerol 3-phosphate => ACP + 1,2-ditetradec-7-enoyl-sn-glycerol 3-phosphate | cytosol_0 | 2.3.1.51 | fig|1111.5.peg.2154 or fig|1111.5.peg.2068 or fig|1111.5.peg.2987 | -
rxn08308_c0: CDP-diacylglycerol synthetase (n-C14:1) | 1,2-ditetradec-7-enoyl-sn-glycerol 3-phosphate + CTP <=> PPi + CDP-1,2-ditetradec-7-enoylglycerol | cytosol_0 | 2.7.7.41 | fig|1111.5.peg.404 | -
rxn09207_c0: Phosphatidylserine syntase (n-C14:1) | L-Serine + CDP-1,2-ditetradec-7-enoylglycerol => H+ + phosphatidylserine ditetradec-7-enoyl + CMP | cytosol_0 | 2.7.8.8 | fig|1111.5.peg.3231 | -
rxn09199_c0: Phosphatidylserine decarboxylase (n-C14:1) | 2 H+ + phosphatidylserine ditetradec-7-enoyl <=> phosphatidylethanolamine ditetradec-7-enoyl + CO2 | cytosol_0 | 4.1.1.65 | fig|1111.5.peg.1553 | -
rxn08296_c0: diacylglycerol kinase (n-C14:1) | 1,2-Diacyl-sn-glycerol ditetradec-7-enoyl + ATP <=> ADP + 1,2-ditetradec-7-enoyl-sn-glycerol 3-phosphate | cytosol_0 | 2.7.1.107 | fig|1111.5.peg.1213 or fig|1111.5.peg.13 | -
rxn08798_c0: Lysophospholipase L1 (2-acylglycerophosphotidate, n-C14:1) (periplasm) | H2O + 1-tetradec-7-enoyl-sn-glycerol 3-phosphate => H+ + Glycerol-3-phosphate + tetradecenoate | cytosol_0 | 3.1.1.5 | fig|1111.5.peg.1943 | -
rxn09112_c0: Phosphatidylglycerol synthase (n-C16:1) | Glycerol-3-phosphate + CDP-1,2-dihexadec-9-enoylglycerol <=> Phosphatidylglycerophosphate dihexadec-9-enoyl + CMP | cytosol_0 | 2.7.8.5 | fig|1111.5.peg.709 | -
rxn09105_c0: phosphatidylglycerol phosphate phosphatase (n-C16:1) | H2O + Phosphatidylglycerophosphate dihexadec-9-enoyl => Phosphatidylglycerol dihexadec-9-enoyl + H+ + Phosphate | cytosol_0 | 3.1.3.27 | fig|1111.5.peg.2010 | -
rxn10202_c0: palmitoyl-glycerol-3-phosphate O-acyltransferase | Palmitoyl-CoA + Glycerol-3-phosphate => 1-hexadecanoyl-sn-glycerol 3-phosphate + CoA | cytosol_0 | 2.3.1.15 | (fig|1111.5.peg.3930 and fig|1111.5.peg.2889) or fig|1111.5.peg.1005 | -
rxn10211_c0: palmitoyl-1-acylglycerol-3-phosphate O-acyltransferase | Palmitoyl-CoA + 1-hexadecanoyl-sn-glycerol 3-phosphate => 1,2-dihexadecanoyl-sn-glycerol 3-phosphate + CoA | cytosol_0 | 2.3.1.51 | fig|1111.5.peg.2154 or fig|1111.5.peg.2068 or fig|1111.5.peg.2987 | -
rxn08297_c0: diacylglycerol kinase (n-C16:0) | ATP + 1,2-Diacyl-sn-glycerol dihexadecanoyl <=> 1,2-dihexadecanoyl-sn-glycerol 3-phosphate + ADP | cytosol_0 | 2.7.1.107 | fig|1111.5.peg.1213 or fig|1111.5.peg.13 | -
rxn08309_c0: CDP-diacylglycerol synthetase (n-C16:0) | 1,2-dihexadecanoyl-sn-glycerol 3-phosphate + CTP <=> PPi + CDP-1,2-dihexadecanoylglycerol | cytosol_0 | 2.7.7.41 | fig|1111.5.peg.404 | -
rxn09208_c0: Phosphatidylserine syntase (n-C16:0) | L-Serine + CDP-1,2-dihexadecanoylglycerol => H+ + phosphatidylserine dihexadecanoyl + CMP | cytosol_0 | 2.7.8.8 | fig|1111.5.peg.3231 | -
rxn09200_c0: Phosphatidylserine decarboxylase (n-C16:0) | 2 H+ + phosphatidylserine dihexadecanoyl <=> phosphatidylethanolamine dihexadecanoyl + CO2 | cytosol_0 | 4.1.1.65 | fig|1111.5.peg.1553 | -
rxn08086_c0: 1-hexadecanoyl-sn-glycerol 3-phosphate O-acyltransferase (n-C16:0) | 1-hexadecanoyl-sn-glycerol 3-phosphate + Palmitoyl-ACP => ACP + 1,2-dihexadecanoyl-sn-glycerol 3-phosphate | cytosol_0 | 2.3.1.51 | fig|1111.5.peg.2154 or fig|1111.5.peg.2068 or fig|1111.5.peg.2987 | -
rxn08550_c0: glycerol-3-phosphate acyltransferase (C16:1) | Hexadecenoyl-ACP + Glycerol-3-phosphate => ACP + 1-hexadec-9-enoyl-sn-glycerol 3-phosphate | cytosol_0 | 2.3.1.15 | (fig|1111.5.peg.3930 and fig|1111.5.peg.2889) or fig|1111.5.peg.1005 | -
rxn08087_c0: 1-hexadec-7-enoyl-sn-glycerol 3-phosphate O-acyltransferase (n-C16:1) | Hexadecenoyl-ACP + 1-hexadec-9-enoyl-sn-glycerol 3-phosphate => ACP + 1,2-dihexadec-9-enoyl-sn-glycerol 3-phosphate | cytosol_0 | 2.3.1.51 | fig|1111.5.peg.2154 or fig|1111.5.peg.2068 or fig|1111.5.peg.2987 | -
rxn08298_c0: diacylglycerol kinase (n-C16:1) | ATP + 1,2-Diacyl-sn-glycerol dihexadec-9-enoyl <=> ADP + 1,2-dihexadec-9-enoyl-sn-glycerol 3-phosphate | cytosol_0 | 2.7.1.107 | fig|1111.5.peg.1213 or fig|1111.5.peg.13 | -
rxn08310_c0: CDP-diacylglycerol synthetase (n-C16:1) | 1,2-dihexadec-9-enoyl-sn-glycerol 3-phosphate + CTP <=> PPi + CDP-1,2-dihexadec-9-enoylglycerol | cytosol_0 | 2.7.7.41 | fig|1111.5.peg.404 | -
rxn09209_c0: Phosphatidylserine syntase (n-C16:1) | L-Serine + CDP-1,2-dihexadec-9-enoylglycerol => H+ + phosphatidylserine dihexadec-9-enoyl + CMP | cytosol_0 | 2.7.8.8 | fig|1111.5.peg.3231 | -
rxn09201_c0: Phosphatidylserine decarboxylase (n-C16:1) | 2 H+ + phosphatidylserine dihexadec-9-enoyl <=> CO2 + phosphatidylethanolamine dihexadec-9enoyl | cytosol_0 | 4.1.1.65 | fig|1111.5.peg.1553 | -
rxn08805_c0: Lysophospholipase L1 (2-acylglycerophosphoethanolamine, n-C14:1) (periplasm) | H2O + 1-Acyl-sn-glycero-3-phosphoethanolamine tetradec-7-enoyl <=> H+ + Glycerophosphoethanolamine + tetradecenoate | cytosol_0 | 3.1.1.5 | fig|1111.5.peg.1943 | -
rxn08807_c0: Lysophospholipase L1 (2-acylglycerophosphoethanolamine, n-C16:1) (periplasm) | H2O + 1-Acyl-sn-glycero-3-phosphoethanolamine hexadec-9-enoyl <=> H+ + hexadecenoate + Glycerophosphoethanolamine | cytosol_0 | 3.1.1.5 | fig|1111.5.peg.1943 | -
rxn08809_c0: Lysophospholipase L1 (2-acylglycerophosphoethanolamine, n-C18:1) (periplasm) | H2O + L-2-Lysophosphatidylethanolamine <=> octadecenoate + H+ + Glycerophosphoethanolamine | cytosol_0 | 3.1.1.5 | fig|1111.5.peg.1943 | -
rxn08844_c0: Lysophospholipase L2 (2-acylglycerophosphoethanolamine, n-C18:1) | H2O + 2-Acyl-sn-glycero-3-phosphoethanolamine octadec-11-enoyl <=> octadecenoate + H+ + Glycerophosphoethanolamine | cytosol_0 | 3.1.1.5 | fig|1111.5.peg.1943 | -
rxn08803_c0: Lysophospholipase L1 (2-acylglycerophosphoethanolamine, n-C12:0) (periplasm) | 1-Acyl-sn-glycero-3-phosphoethanolamine dodecanoyl + H2O <=> H+ + ddca + Glycerophosphoethanolamine | cytosol_0 | 3.1.1.5 | fig|1111.5.peg.1943 | -
rxn08806_c0: Lysophospholipase L1 (2-acylglycerophosphoethanolamine, n-C16:0) (periplasm) | H2O + 1-Acyl-sn-glycero-3-phosphoethanolamine hexadecanoyl <=> H+ + Palmitate + Glycerophosphoethanolamine | cytosol_0 | 3.1.1.5 | fig|1111.5.peg.1943 | -
rxn08841_c0: Lysophospholipase L2 (2-acylglycerophosphoethanolamine, n-C16:0) | 2-Acyl-sn-glycero-3-phosphoethanolamine (n-C16:0) + H2O <=> H+ + Palmitate + Glycerophosphoethanolamine | cytosol_0 | 3.1.1.5 | fig|1111.5.peg.1943 | -
rxn08848_c0: Lysophospholipase L2 (2-acylglycerophosphoglycerol, n-C16:0) | H2O + 2-Acyl-sn-glycero-3-phosphoglycerol hexadecanoyl <=> H+ + Palmitate + Glycerophosphoglycerol | cytosol_0 | 3.1.1.5 | fig|1111.5.peg.1943 | -
rxn08813_c0: Lysophospholipase L1 (2-acylglycerophosphoglycerol, n-C16:0) (periplasm) | 1-Acyl-sn-glycero-3-phosphoglycerol hexadecanoyl + H2O <=> H+ + Palmitate + Glycerophosphoglycerol | cytosol_0 | 3.1.1.5 | fig|1111.5.peg.1943 | -
rxn08815_c0: Lysophospholipase L1 (2-acylglycerophosphoglycerol, n-C18:0) (periplasm) | H2O + 1-Acyl-sn-glycero-3-phosphoglycerol octadecanoyl <=> ocdca + H+ + Glycerophosphoglycerol | cytosol_0 | 3.1.1.5 | fig|1111.5.peg.1943 | -
rxn08850_c0: Lysophospholipase L2 (2-acylglycerophosphoglycerol, n-C18:0) | H2O + 2-Acyl-sn-glycero-3-phosphoglycerol octadecanoyl <=> ocdca + H+ + Glycerophosphoglycerol | cytosol_0 | 3.1.1.5 | fig|1111.5.peg.1943 | -
rxn08843_c0: Lysophospholipase L2 (2-acylglycerophosphoethanolamine, n-C18:0) | 2-Acyl-sn-glycero-3-phosphoethanolamine (n-C18:0) + H2O <=> ocdca + H+ + Glycerophosphoethanolamine | cytosol_0 | 3.1.1.5 | fig|1111.5.peg.1943 | -
rxn08838_c0: Lysophospholipase L2 (2-acylglycerophosphoethanolamine, n-C12:0) | 2-Acyl-sn-glycero-3-phosphoethanolamine dodecanoyl + H2O <=> H+ + ddca + Glycerophosphoethanolamine | cytosol_0 | 3.1.1.5 | fig|1111.5.peg.1943 | -
rxn08842_c0: Lysophospholipase L2 (2-acylglycerophosphoethanolamine, n-C16:1) | 2-Acyl-sn-glycero-3-phosphoethanolamine hexadec-9-enoyl + H2O <=> H+ + hexadecenoate + Glycerophosphoethanolamine | cytosol_0 | 3.1.1.5 | fig|1111.5.peg.1943 | -
rxn08804_c0: Lysophospholipase L1 (2-acylglycerophosphoethanolamine, n-C14:0) (periplasm) | H2O + 1-Acyl-sn-glycero-3-phosphoethanolamine tetradecanoyl <=> H+ + Myristic acid + Glycerophosphoethanolamine | cytosol_0 | 3.1.1.5 | fig|1111.5.peg.1943 | -
rxn08839_c0: Lysophospholipase L2 (2-acylglycerophosphoethanolamine, n-C14:0) | 2-Acyl-sn-glycero-3-phosphoethanolamine tetradecanoyl + H2O <=> H+ + Myristic acid + Glycerophosphoethanolamine | cytosol_0 | 3.1.1.5 | fig|1111.5.peg.1943 | -
rxn08811_c0: Lysophospholipase L1 (2-acylglycerophosphoglycerol, n-C14:0) (periplasm) | H2O + 1-Acyl-sn-glycero-3-phosphoglycerol tetradecanoyl <=> H+ + Myristic acid + Glycerophosphoglycerol | cytosol_0 | 3.1.1.5 | fig|1111.5.peg.1943 | -
rxn08810_c0: Lysophospholipase L1 (2-acylglycerophosphoglycerol, n-C12:0) (periplasm) | 1-Acyl-sn-glycero-3-phosphoglycerol dodecanoyl + H2O <=> H+ + ddca + Glycerophosphoglycerol | cytosol_0 | 3.1.1.5 | fig|1111.5.peg.1943 | -
rxn08845_c0: Lysophospholipase L2 (2-acylglycerophosphoglycerol, n-C12:0) | 2-Acyl-sn-glycero-3-phosphoglycerol dodecanoyl + H2O <=> H+ + ddca + Glycerophosphoglycerol | cytosol_0 | 3.1.1.5 | fig|1111.5.peg.1943 | -
rxn08849_c0: Lysophospholipase L2 (2-acylglycerophosphoglycerol, n-C16:1) | H2O + 2-Acyl-sn-glycero-3-phosphoglycerol hexadec-9-enoyl <=> H+ + hexadecenoate + Glycerophosphoglycerol | cytosol_0 | 3.1.1.5 | fig|1111.5.peg.1943 | -
rxn08846_c0: Lysophospholipase L2 (2-acylglycerophosphoglycerol, n-C14:0) | H2O + 2-Acyl-sn-glycero-3-phosphoglycerol tetradecanoyl <=> H+ + Myristic acid + Glycerophosphoglycerol | cytosol_0 | 3.1.1.5 | fig|1111.5.peg.1943 | -
rxn09450_c0: fatty-acid--CoA ligase (hexadecenoate), peroxisomal | H+ + ATP + hexadecenoate + CoA => Hexadecenoyl-CoA + AMP + PPi | cytosol_0 | 6.2.1.3 | fig|1111.5.peg.2046 or fig|1111.5.peg.3212 or fig|1111.5.peg.3875 or fig|1111.5.peg.3087 or fig|1111.5.peg.737 or fig|1111.5.peg.3885 or fig|1111.5.peg.145 or fig|1111.5.peg.3088 | -
rxn09448_c0: fatty-acid--CoA ligase (octadecenoate) | octadecenoate + H+ + ATP + CoA => AMP + Octadecenoyl-CoA + PPi | cytosol_0 | 6.2.1.3 | fig|1111.5.peg.2046 or fig|1111.5.peg.3212 or fig|1111.5.peg.3875 or fig|1111.5.peg.3087 or fig|1111.5.peg.737 or fig|1111.5.peg.3885 or fig|1111.5.peg.145 or fig|1111.5.peg.3088 | -
rxn08088_c0: 1-octadecanoyl-sn-glycerol 3-phosphate O-acyltransferase (n-C18:0) | Octadecanoyl-ACP + 1-octadecanoyl-sn-glycerol 3-phosphate => ACP + 1,2-dioctadecanoyl-sn-glycerol 3-phosphate | cytosol_0 | 2.3.1.51 | fig|1111.5.peg.2154 or fig|1111.5.peg.2068 or fig|1111.5.peg.2987 | -
rxn05360_c0: 4-methyl-3-oxo-hexanoyl-ACP:NADP+ oxidoreductase | 4-methyl-3-oxo-hexanoyl-ACP + H+ + NADPH <=> NADP + 4-methyl-3-hydroxy-hexanoyl-ACP | cytosol_0 | 1.1.1.0 | fig|1111.5.peg.2887 or fig|1111.5.peg.1232 or fig|1111.5.peg.2551 or fig|1111.5.peg.3581 | -
rxn05361_c0: 4-methyl-3-hydroxy-hexanoyl-ACP hydro-lyase | 4-methyl-3-hydroxy-hexanoyl-ACP => H2O + 4-methyl-trans-hex-2-enoyl-ACP | cytosol_0 | 4.2.1.0 | unknown gene | -
rxn05433_c0: 4-methyl-trans-hex-2-enoyl-ACP:NAD+ oxidoreductase (A-specific) | H+ + 4-methyl-trans-hex-2-enoyl-ACP + NADH => NAD + 4-methyl-hexanoyl-ACP | cytosol_0 | 1.3.1.0 | fig|1111.5.peg.805 or fig|1111.5.peg.3921 | -
rxn05363_c0: 4-methyl-hexanoyl-ACP:malonyl-[acyl-carrier-protein] C-acyltransferase (decarboxylating) | H+ + Malonyl-acyl-carrierprotein- + 4-methyl-hexanoyl-ACP => ACP + CO2 + 6-methyl-3-oxo-octanoyl-ACP | cytosol_0 | 2.3.1.0 | fig|1111.5.peg.3028 and fig|1111.5.peg.2885 | -
rxn05364_c0: 6-methyl-3-oxo-octanoyl-ACP:NADP+ oxidoreductase | H+ + 6-methyl-3-oxo-octanoyl-ACP + NADPH <=> 6-methyl-3-hydroxy-octanoyl-ACP + NADP | cytosol_0 | 1.1.1.0 | fig|1111.5.peg.2887 or fig|1111.5.peg.1232 or fig|1111.5.peg.2551 or fig|1111.5.peg.3581 | -
rxn05365_c0: 6-methyl-3-hydroxy-octanoyl-ACP hydro-lyase | 6-methyl-3-hydroxy-octanoyl-ACP => H2O + 6-methyl-trans-oct-2-enoyl-ACP | cytosol_0 | 4.2.1.0 | unknown gene | -
rxn05434_c0: 6-methyl-trans-oct-2-enoyl-ACP:NAD+ oxidoreductase (A-specific) | H+ + NADH + 6-methyl-trans-oct-2-enoyl-ACP => 6-methyl-octanoyl-ACP + NAD | cytosol_0 | 1.3.1.0 | fig|1111.5.peg.805 or fig|1111.5.peg.3921 | -
rxn05367_c0: 6-methyl-octanoyl-ACP:malonyl-[acyl-carrier-protein] C-acyltransferase (decarboxylating) | H+ + 6-methyl-octanoyl-ACP + Malonyl-acyl-carrierprotein- => ACP + CO2 + 8-methyl-3-oxo-decanoyl-ACP | cytosol_0 | 2.3.1.0 | fig|1111.5.peg.3028 and fig|1111.5.peg.2885 | -
rxn05368_c0: 8-methyl-3-oxo-decanoyl-ACP:NADP+ oxidoreductase | H+ + 8-methyl-3-oxo-decanoyl-ACP + NADPH <=> NADP + 8-methyl-3-hydroxy-decanoyl-ACP | cytosol_0 | 1.1.1.0 | fig|1111.5.peg.2887 or fig|1111.5.peg.1232 or fig|1111.5.peg.2551 or fig|1111.5.peg.3581 | -
rxn05369_c0: 8-methyl-3-hydroxy-decanoyl-ACP hydro-lyase | 8-methyl-3-hydroxy-decanoyl-ACP => 8-methyl-trans-dec-2-enoyl-ACP + H2O | cytosol_0 | 4.2.1.0 | unknown gene | -
rxn05435_c0: 8-methyl-trans-dec-2-enoyl-ACP:NAD+ oxidoreductase (A-specific) | 8-methyl-trans-dec-2-enoyl-ACP + H+ + NADH => 8-methyl-decanoyl-ACP + NAD | cytosol_0 | 1.3.1.0 | fig|1111.5.peg.805 or fig|1111.5.peg.3921 | -
rxn05371_c0: 8-methyl-decanoyl-ACP:malonyl-[acyl-carrier-protein] C-acyltransferase (decarboxylating) | 8-methyl-decanoyl-ACP + H+ + Malonyl-acyl-carrierprotein- => ACP + CO2 + 10-methyl-3-oxo-dodecanoyl-ACP | cytosol_0 | 2.3.1.0 | fig|1111.5.peg.3028 and fig|1111.5.peg.2885 | -
rxn05372_c0: 10-methyl-3-oxo-dodecanoyl-ACP:NADP+ oxidoreductase | H+ + 10-methyl-3-oxo-dodecanoyl-ACP + NADPH <=> 10-methyl-3-hydroxy-dodecanoyl-ACP + NADP | cytosol_0 | 1.1.1.0 | fig|1111.5.peg.2887 or fig|1111.5.peg.1232 or fig|1111.5.peg.2551 or fig|1111.5.peg.3581 | -
rxn05373_c0: 10-methyl-3-hydroxy-dodecanoyl-ACP hydro-lyase | 10-methyl-3-hydroxy-dodecanoyl-ACP => H2O + 10-methyl-trans-dodec-2-enoyl-ACP | cytosol_0 | 4.2.1.0 | unknown gene | -
rxn05436_c0: 10-methyl-trans-dodec-2-enoyl-ACP:NAD+ oxidoreductase (A-specific) | H+ + NADH + 10-methyl-trans-dodec-2-enoyl-ACP => 10-methyl-dodecanoyl-ACP + NAD | cytosol_0 | 1.3.1.0 | fig|1111.5.peg.805 or fig|1111.5.peg.3921 | -
rxn05375_c0: 10-methyl-dodecanoyl-ACP:malonyl-[acyl-carrier-protein] C-acyltransferase (decarboxylating) | 10-methyl-dodecanoyl-ACP + H+ + Malonyl-acyl-carrierprotein- => ACP + CO2 + 12-methyl-3-oxo-tetra-decanoyl-ACP | cytosol_0 | 2.3.1.0 | fig|1111.5.peg.3028 and fig|1111.5.peg.2885 | -
rxn05376_c0: 12-methyl-3-oxo-tetra-decanoyl-ACP:NADP+ oxidoreductase | H+ + 12-methyl-3-oxo-tetra-decanoyl-ACP + NADPH <=> 12-methyl-3-hydroxy-tetra-decanoyl-ACP + NADP | cytosol_0 | 1.1.1.0 | fig|1111.5.peg.2887 or fig|1111.5.peg.1232 or fig|1111.5.peg.2551 or fig|1111.5.peg.3581 | -
rxn05377_c0: 12-methyl-3-hydroxy-tetra-decanoyl-ACP hydro-lyase | 12-methyl-3-hydroxy-tetra-decanoyl-ACP => H2O + 12-methyl-trans-tetra-dec-2-enoyl-ACP | cytosol_0 | 4.2.1.0 | unknown gene | -
rxn05437_c0: 12-methyl-trans-tetra-dec-2-enoyl-ACP:NAD+ oxidoreductase (A-specific) | H+ + NADH + 12-methyl-trans-tetra-dec-2-enoyl-ACP => 12-methyl-tetra-decanoyl-ACP + NAD | cytosol_0 | 1.3.1.0 | fig|1111.5.peg.805 or fig|1111.5.peg.3921 | -
rxn05379_c0: 12-methyl-tetra-decanoyl-ACP:malonyl-[acyl-carrier-protein] C-acyltransferase (decarboxylating) | 12-methyl-tetra-decanoyl-ACP + H+ + Malonyl-acyl-carrierprotein- => ACP + CO2 + 14-methyl-3-oxo-hexa-decanoyl-ACP | cytosol_0 | 2.3.1.0 | fig|1111.5.peg.3028 and fig|1111.5.peg.2885 | -
rxn05380_c0: 14-methyl-3-oxo-hexa-decanoyl-ACP:NADP+ oxidoreductase | H+ + 14-methyl-3-oxo-hexa-decanoyl-ACP + NADPH <=> 14-methyl-3-hydroxy-hexa-decanoyl-ACP + NADP | cytosol_0 | 1.1.1.0 | fig|1111.5.peg.2887 or fig|1111.5.peg.1232 or fig|1111.5.peg.2551 or fig|1111.5.peg.3581 | -
rxn05381_c0: 14-methyl-3-hydroxy-hexa-decanoyl-ACP hydro-lyase | 14-methyl-3-hydroxy-hexa-decanoyl-ACP => 14-methyl-trans-hexa-dec-2-enoyl-ACP + H2O | cytosol_0 | 4.2.1.0 | unknown gene | -
rxn05438_c0: 14-methyl-trans-hexa-dec-2-enoyl-ACP:NAD+ oxidoreductase (A-specific) | 14-methyl-trans-hexa-dec-2-enoyl-ACP + H+ + NADH => 14-methyl-hexa-decanoyl-ACP + NAD | cytosol_0 | 1.3.1.0 | fig|1111.5.peg.805 or fig|1111.5.peg.3921 | -
rxn05385_c0: 5-methyl-3-oxo-hexanoyl-ACP:NADP+ oxidoreductase | 5-methyl-3-oxo-hexanoyl-ACP + H+ + NADPH <=> NADP + 5-methyl-3-hydroxy-hexanoyl-ACP | cytosol_0 | 1.1.1.0 | fig|1111.5.peg.2887 or fig|1111.5.peg.1232 or fig|1111.5.peg.2551 or fig|1111.5.peg.3581 | -
rxn05386_c0: 5-methyl-3-hydroxy-hexanoyl-ACP hydro-lyase | 5-methyl-3-hydroxy-hexanoyl-ACP => H2O + 5-methyl-trans-hex-2-enoyl-ACP | cytosol_0 | 4.2.1.0 | unknown gene | -
rxn05439_c0: 5-methyl-trans-hex-2-enoyl-ACP:NAD+ oxidoreductase (A-specific) | H+ + NADH + 5-methyl-trans-hex-2-enoyl-ACP => 5-methyl-hexanoyl-ACP + NAD | cytosol_0 | 1.3.1.0 | fig|1111.5.peg.805 or fig|1111.5.peg.3921 | -
rxn05388_c0: 5-methyl-hexanoyl-ACP:malonyl-[acyl-carrier-protein] C-acyltransferase (decarboxylating) | H+ + 5-methyl-hexanoyl-ACP + Malonyl-acyl-carrierprotein- => ACP + CO2 + 7-methyl-3-oxo-octanoyl-ACP | cytosol_0 | 2.3.1.0 | fig|1111.5.peg.3028 and fig|1111.5.peg.2885 | -